EMBL GEMs Eubacterium siraeum DSM 15702: Membrane Metabolism
Organism: Eubacterium siraeum DSM 15702
9 reactions.
The model file names no subsystems; reactions are grouped by the subsystem or pathway that their identifiers have in BiGG, VMH, KEGG or MetaCyc, so a group may be only a fragment of its pathway.

1. FASm220
   3 H+ + (S)-Methylmalonyl-CoA + 2 Nicotinamide adenine dinucleotide phosphate - reduced + Arachidic acid -> CO2 + Coenzyme A + H2O + 2 Nicotinamide adenine dinucleotide phosphate + Methyl behenic acid  (cytosol)

2. FASm240
   3 H+ + (S)-Methylmalonyl-CoA + 2 Nicotinamide adenine dinucleotide phosphate - reduced + Methyl behenic acid -> CO2 + Coenzyme A + H2O + 2 Nicotinamide adenine dinucleotide phosphate + Dimethyl lignoceric acid  (cytosol)

3. FASm260
   3 H+ + (S)-Methylmalonyl-CoA + 2 Nicotinamide adenine dinucleotide phosphate - reduced + Dimethyl lignoceric acid -> CO2 + Coenzyme A + H2O + 2 Nicotinamide adenine dinucleotide phosphate + Tri-methyl hexacosanoate  (cytosol)

4. FASm280
   3 H+ + (S)-Methylmalonyl-CoA + 2 Nicotinamide adenine dinucleotide phosphate - reduced + Tri-methyl hexacosanoate -> CO2 + Coenzyme A + H2O + 2 Nicotinamide adenine dinucleotide phosphate + Tetra-methyl octacosanoate  (cytosol)

5. PDIMAS
   2 H+ + 2 Tetra-methyl octacosanoate + Phthiocerol A -> 2 H2O + Phthiocerol dimycocerosate A (Mtb)  (cytosol)

6. PREPTHS
   14 H+ + 2 Malonyl-CoA + 2 (S)-Methylmalonyl-CoA + 10 Nicotinamide adenine dinucleotide phosphate - reduced + Eicosanoyl-ACP (n-C20:0) -> 2 CO2 + 4 Coenzyme A + 5 H2O + 10 Nicotinamide adenine dinucleotide phosphate + Phthiocerol precursor bound ACP  (cytosol)

7. PREPHACPH
   H2O + Phthiocerol precursor bound ACP -> Acyl carrier protein + H+ + Phthiocerol precursor  (cytosol)

8. PHTHDLS
   H+ + Phthiocerol precursor -> CO2 + Phthiodolone  (cytosol)

9. PHTHS
   S-Adenosyl-L-methionine + Nicotinamide adenine dinucleotide phosphate - reduced + Phthiodolone -> S-Adenosyl-L-homocysteine + Nicotinamide adenine dinucleotide phosphate + Phthiocerol A  (cytosol)